One subsystem of output_orthofinder_from_sf301 (PaulineGHG/aucomana), a genome-scale metabolic model of an organism or community that the file does not name: 3 reactions and 3 genes.

1. adenylosuccinate lyase
   5'-phosphoribosyl-4-(N-succinocarboxamide)-5-aminoimidazole ⇌ 5-amino-1-(5-phospho-D-ribosyl)imidazole-4-carboxamide + fumarate  (cytosol)
   Genes: c1510

2. phosphoribosylaminoimidazole carboxylase; AIR carboxylase, CO(2)-fixing subunit
   5-amino-1-(5-phospho-β-D-ribosyl)imidazole + ATP + hydrogencarbonate → 2 H+ + N5-carboxyaminoimidazole ribonucleotide + ADP + phosphate  (cytosol)
   Genes: c0636

3. phosphoribosylaminoimidazole carboxylase; AIR carboxylase, catalytic subunit
   N5-carboxyaminoimidazole ribonucleotide → 5-amino-1-(5-phospho-D-ribosyl)imidazole-4-carboxylate  (cytosol)
   Genes: c0637

Subsystem: inosine-5'-phosphate biosynthesis III